Path2Models BMID000000140466: Pentose and glucuronate interconversions
Organism: Macaca mulatta
13 reactions and 23 genes.
The model assigns no subsystems; reactions are grouped by the KEGG pathway of their KEGG reaction, so a group may be only a fragment of its pathway. Arrows are two-way because the pipeline did not curate directions.

reaction | equation | compartment | EC | gene rule | PMID
D-Ribulose-5-phosphate 3-epimerase | D-xylulose 5-phosphate(2-) <-> D-ribulose 5-phosphate(2-) | intracellular | 5.1.3.1 | RPE | -
beta-D-glucuronoside glucuronosohydrolase | acceptor beta-D-glucuronoside + H2O <-> D-glucopyranuronate + a primary alcohol | intracellular | 3.2.1.31 | LOC677692 or GUSBA or KL or GUSBA | -
UDPglucuronate beta-D-glucuronosyltransferase (acceptor-unspecific) | acceptor beta-D-glucuronoside + UDP <-> a primary alcohol + UDP-alpha-D-glucuronate(3-) | intracellular | 2.4.1.17 | UGT2B33 or UGT2B33 or UGT1A1 or UGT2B9*2 or UGT2B4 or LOC709234 or UGT2A3 or LOC710412 | -
UDP-glucose:NAD+ 6-oxidoreductase | H2O + UDP-D-glucose(2-) + 2 NAD(+) <-> 3 H(+) + 2 NADH(2-) + UDP-alpha-D-glucuronate(3-) | intracellular | 1.1.1.22 | UGDH | -
L-Arabitol:NAD+ 1-oxidoreductase | H(+) + NADH(2-) + L-arabinopyranose <-> NAD(+) + L-arabinitol | intracellular | 1.1.1.21 | AKR1B1 or LOC713150 or LOC106996453 | -
L-Arabitol:NADP+ 1-oxidoreductase | H(+) + L-arabinopyranose + NADPH <-> NADP(+) + L-arabinitol | intracellular | 1.1.1.21 | AKR1B1 or LOC713150 or LOC106996453 | -
Xylitol:NADP+ 4-oxidoreductase (L-xylulose-forming) | H(+) + NADPH + L-Xylulose <-> NADP(+) + xylitol | intracellular | 1.1.1.10 | DCXR | -
xylitol:NADP+ oxidoreductase | H(+) + D-xylose + NADPH <-> NADP(+) + xylitol | intracellular | 1.1.1.21, 1.1.1.307 | AKR1B1 or LOC713150 or LOC106996453 | -
D-xylose:NADP+ 1-oxidoreductase | H(+) + D-xylono-1,5-lactone + NADPH <-> D-xylose + NADP(+) | intracellular | 1.1.1.179, 1.1.1.47, 1.3.1.20 | DHDH | -
2,5-dioxopentanoate:NADP+ 5-oxidoreductase | H2O + NADP(+) + 2,5-dioxopentanoate <-> 2 H(+) + 2-oxoglutarate + NADPH | intracellular | 1.2.1.-, 1.2.1.26, 1.2.1.3 | ALDH3A2 or ALDH2 or ALDH1B1 | -
L-Gulonate:NAD+ 3-oxidoreductase | L-gulonate + NAD(+) <-> H(+) + NADH(2-) + 3-dehydro-L-gulonate | intracellular | 1.1.1.45 | CRYL1 | -
ATP:D-xylulose 5-phosphotransferase | H(+) + D-xylulose 5-phosphate(2-) + ADP <-> ATP + D-Xylulose | intracellular | 2.7.1.17 | XYLB | -
UTP:alpha-D-glucose-1-phosphate uridylyltransferase | H(+) + diphosphate(3-) + UDP-D-glucose(2-) <-> H(+) + UTP (3-) + alpha-D-glucose 1-phosphate(2-) | intracellular | 2.7.7.9 | UGP2 | -

Genes: RPE, LOC677692, GUSBA, KL, XYLB, AKR1B1, LOC713150, LOC106996453, DCXR, CRYL1, UGP2, UGT2B33, UGT1A1, UGT2B9*2, UGT2B4, LOC709234, UGT2A3, LOC710412, UGDH, DHDH, ALDH3A2, ALDH2, ALDH1B1